Metabolic pathways in an organism or community that the file does not name (part 2 of 22)
Subsystem of kegg_model (ArnaudBelcour/kegg2bipartitegraph), a genome-scale metabolic model of an organism or community that the file does not name. It holds 4848 reactions and 4733 genes.

- 2-Oxopimelate + Acetyl-CoA + H2O → (R)-(Homo)3-citrate + CoA in the cytosol. acetyl-CoA:2-oxopimelate C-acetyltransferase (thioester-hydrolysing, carboxymethyl forming), encoded by K10977.
- (R)-(Homo)3-citrate → (-)-threo-Iso(homo)3-citrate in the cytosol. (R)-(homo)3-citrate hydro-lyase [(-)-threo-iso(homo)3-citrate forming], encoded by K16792 or K16793.
- (-)-threo-Iso(homo)3-citrate + NAD+ → 2-Oxosuberate + CO2 + NADH + H+ in the cytosol. (-)-threo-iso(homo)3-citrate:NAD+ oxidoreductase (decarboxylating), encoded by K10978.
- 2-Oxosuberate → 7-Oxoheptanoic acid + CO2 in the cytosol. rxn11855, no gene assigned.
- 7-Oxoheptanoic acid → 7-Mercaptoheptanoic acid in the cytosol. R10397, no gene assigned.
- 7-Mercaptoheptanoic acid + L-Threonine + ATP → 7-Mercaptoheptanoylthreonine + ADP + Orthophosphate in the cytosol. 7-mercaptoheptanoylthreonine synthase, no gene assigned.
- 7-Mercaptoheptanoylthreonine + ATP → Coenzyme B + ADP in the cytosol. ATP:7-mercaptoheptanoylthreonine 3-phosphotransferase, no gene assigned.
- Coenzyme B + Coenzyme M + 2 Reduced ferredoxin + 2 CO2 + 2 H+ → Coenzyme M 7-mercaptoheptanoylthreonine-phosphate heterodisulfide + 2 Oxidized ferredoxin + 2 Formate in the cytosol. coenzyme B,coenzyme M,ferredoxin:formate oxidoreductase, encoded by K00125 or K03388 or K03389 or K03390 or K14127 or K22516.
- Tetrahydrofolate + Formate + ATP → ADP + Orthophosphate + 10-Formyltetrahydrofolate in the cytosol. formate:tetrahydrofolate ligase (ADP-forming), encoded by K00288 or K01938 or K13402.
- 10-Formyltetrahydrofolate + 5'-Phosphoribosylglycinamide → Tetrahydrofolate + 5'-Phosphoribosyl-N-formylglycinamide in the cytosol. 10-formyltetrahydrofolate:5'-phosphoribosylglycinamide formyltransferase, encoded by K00601 or K01492 or K11175 or K11787.
- Tetrahydrofolate + 2 NADP+ → Folate + 2 NADPH + 2 H+ in the cytosol. 5,6,7,8-tetrahydrofolate:NADP+ oxidoreductase, encoded by K00287 or K13998 or K18589 or K18590 or K18591 or K19643 or K19644.
- [Protein]-S8-aminomethyldihydrolipoyllysine + Tetrahydrofolate → Dihydrolipoylprotein + 5,10-Methylenetetrahydrofolate + Ammonia in the cytosol. [protein]-S8-aminomethyldihydrolipoyllysine:tetrahydrofolate aminomethyltransferase (ammonia-forming), encoded by K00605.
- dUMP + 5,10-Methylenetetrahydrofolate → Dihydrofolate + dTMP in the cytosol. 5,10-methylenetetrahydrofolate:dUMP C-methyltransferase, encoded by K00560 or K13998.
- 5,10-Methylenetetrahydrofolate + dUMP + NADPH + H+ → Tetrahydrofolate + dTMP + NADP+ in the cytosol. 5,10-methylenetetrahydrofolate,NADPH:dUMP C-methyltransferase, encoded by K03465.
- Tetrahydrofolate + 2 NAD+ → Folate + 2 NADH + 2 H+ in the cytosol. 5,6,7,8-tetrahydrofolate:NAD+ oxidoreductase, encoded by K00287 or K13998 or K18589 or K18590 or K18591 or K19643 or K19644.
- N,N-Dimethylglycine + Tetrahydrofolate + Electron-transferring flavoprotein → Sarcosine + 5,10-Methylenetetrahydrofolate + Reduced electron-transferring flavoprotein in the cytosol. N,N-dimethylglycine,5,6,7,8-tetrahydrofolate:electron-transferflavoprotein oxidoreductase (demethylating,5,10-methylenetetrahydrofolate-forming), encoded by K00315.
- 5,10-Methylenetetrahydrofolate + NAD+ → 5,10-Methenyltetrahydrofolate + NADH in the cytosol. 5,10-methylenetetrahydrofolate:NAD+ oxidoreductase, encoded by K00295 or K13403.
- 5,10-Methenyltetrahydrofolate + H2O → 10-Formyltetrahydrofolate + H+ in the cytosol. 5,10-methenyltetrahydrofolate 5-hydrolase (decyclizing), encoded by K00288 or K01491 or K01500 or K13403.
- L-Methionyl-tRNA + 10-Formyltetrahydrofolate → Tetrahydrofolate + N-Formylmethionyl-tRNA in the cytosol. 10-formyltetrahydrofolate:L-methionyl-tRNA N-formyltransferase, encoded by K00604.
- Tetrahydrofolate + NAD+ → Dihydrofolate + NADH + H+ in the cytosol. 5,6,7,8-tetrahydrofolate:NAD+ oxidoreductase, encoded by K00287 or K13938 or K13998 or K18589 or K18590 or K18591 or K19643 or K19644 or K19645.
- Sarcosine + Tetrahydrofolate + Oxygen → Glycine + 5,10-Methylenetetrahydrofolate + Hydrogen peroxide in the cytosol. sarcosine,5,6,7,8-tetrahydrofolate:O2 oxidoreductase (demethylating,5,10-methylenetetrahydrofolate-forming), encoded by K00302 or K00303 or K00304 or K00305.
- L-Arginine + Glycine → L-Ornithine + Guanidinoacetate in the cytosol. L-arginine:glycine amidinotransferase, encoded by K00613.
- L-Ornithine → Putrescine + CO2 in the cytosol. L-ornithine carboxy-lyase (putrescine-forming), encoded by K01581.
- S-Adenosyl-L-methionine + Putrescine → S-Adenosyl-L-homocysteine + N-Methylputrescine in the cytosol. S-adenosyl-L-methionine:putrescine N-methyltransferase, encoded by K05353.
- N-Methylputrescine + Oxygen + H+ → 1-Methylpyrrolinium + Hydrogen peroxide + Ammonia in the cytosol. Amine:oxygen oxidoreductase (deaminating) (copper-containing), encoded by K00276.
- 1-Methylpyrrolinium + 3-Oxoglutarate → 4-(1-Methyl-2-pyrrolidinyl)-3-oxobutanoate + CO2 + H+ in the cytosol. R13544, no gene assigned.
- 4-(1-Methyl-2-pyrrolidinyl)-3-oxobutanoate + [Reduced NADPH---hemoprotein reductase] + Oxygen → Ecgonone + [Oxidized NADPH---hemoprotein reductase] + 2 H2O in the cytosol. R13546, encoded by K25581 or K28354.
- S-Adenosyl-L-methionine + Ecgonone → S-Adenosyl-L-homocysteine + Ecgonone methyl ester in the cytosol. S-adenosyl-L-methionine:ecgonone O-methyltransferase, encoded by K28316.
- Ecgonone → Tropinone + CO2 in the cytosol. R13543, no gene assigned.
- 4-(1-Methyl-2-pyrrolidinyl)-3-oxobutanoate → Hygrine + CO2 in the cytosol. rxn04563, no gene assigned.
- p-Coumaroyl-CoA + Putrescine → CoA + p-Coumaroylputrescine in the cytosol. 4-coumaroyl-CoA:putrescine N4-coumaroyltransferase, encoded by K14329.
- Acetyl-CoA + Putrescine → CoA + N-Acetylputrescine in the cytosol. acetyl-CoA:putrescine N-acetyltransferase, encoded by K00657.
- N-Acetylputrescine + H2O → Acetate + Putrescine in the cytosol. N-acetylputrescine acetylhydrolase, no gene assigned.
- 2-Hydroxy-2,4-pentadienoate + Acetate → 2-Hydroxy-6-keto-2,4-heptadienoate + H2O in the cytosol. 2-hydroxy-6-oxohepta-2,4-dienoate acetylhydrolase, encoded by K10702.
- ATP + Acetate → Diphosphate + Acetyl adenylate in the cytosol. ATP:acetate adenylyltransferase, encoded by K01895 or K01913.
- Acetyl adenylate + CoA → AMP + Acetyl-CoA in the cytosol. acetyl adenylate:CoA acetyltransferase, encoded by K01895 or K01913.
- Decanoyl-CoA + Acetyl-CoA → CoA + 3-Oxododecanoyl-CoA in the cytosol. decanoyl-CoA:acetyl-CoA C-acyltransferase, encoded by K00632 or K07508 or K07509 or K07513.
- Acetyl-CoA + (S)-2-Methylmalate → Acetate + (3S)-Citramalyl-CoA in the cytosol. acetyl-CoA:citramalate CoA-transferase, no gene assigned.
- ATP + Acetate + CoA → ADP + Acetyl-CoA + Orthophosphate in the cytosol. acetate:CoA ligase (ADP-forming), encoded by K01905 or K22224 or K24012.
- UDP-2-acetamido-4-amino-2,4,6-trideoxy-alpha-D-glucose + Acetyl-CoA → UDP-N,N'-diacetylbacillosamine + CoA in the cytosol. acetyl-CoA:UDP-4-amino-4,6-dideoxy-N-acetyl-alpha-D-glucosamine N-acetyltransferase;, encoded by K15913.
- UDP-N,N'-diacetylbacillosamine + H2O → UDP + 2,4-Diacetamido-2,4,6-trideoxy-D-mannopyranose in the cytosol. UDP-N,N'-diacetylbacillosamine hydrolase (2-epimerising), encoded by K18429.
- 2,4-Diacetamido-2,4,6-trideoxy-D-mannopyranose + Phosphoenolpyruvate + H2O → N,N'-Diacetyllegionaminate + Orthophosphate in the cytosol. phosphoenolpyruvate:2,4-diacetamido-2,4,6-trideoxy-alpha-D-mannopyranose 1-(2-carboxy-2-oxoethyl)transferase, encoded by K18430.
- CTP + N,N'-Diacetyllegionaminate → CMP-N,N'-diacetyllegionaminate + Diphosphate in the cytosol. CTP:N,N'-diacetyllegionaminate cytidylyltransferase, encoded by K18431.
- N-Hydroxycadaverine + Acetyl-CoA → N-Hydroxy-N-acetylcadaverine + CoA in the cytosol. R13600, encoded by K28683.
- N-Hydroxy-N-acetylcadaverine + 2 N1-Hydroxy-N1-succinylcadaverine + ATP → Deferoxamine + Diphosphate + AMP + H2O in the cytosol. R13603, encoded by K28684.
- Acetyl-CoA + Fumigaclavine B → CoA + Fumigaclavine A in the cytosol. acetyl-CoA:fumigaclavine B O-acetyltransferase, encoded by K19184.
- Fumigaclavine A + Dimethylallyl diphosphate → Fumigaclavine C + Diphosphate in the cytosol. dimethylallyl-diphosphate:fumigaclavine A dimethylallyltransferase, encoded by K14135.
- L-2,4-Diaminobutanoate + Acetyl-CoA → N(gamma)-Acetyldiaminobutyrate + CoA in the cytosol. acetyl-CoA:L-2,4-diaminobutanoate N4-acetyltransferase, encoded by K06718.
- N(gamma)-Acetyldiaminobutyrate → H2O + Ectoine in the cytosol. ectoine hydro-lyase, encoded by K06720.
- Ectoine + 2-Oxoglutarate + Oxygen → 5-Hydroxyectoine + Succinate + CO2 in the cytosol. rxn07840, encoded by K10674.
- 2-Hydroxy-2,4-pentadienoate + Succinate → 2-Hydroxy-6-oxonona-2,4-diene-1,9-dioate + H2O in the cytosol. 2-hydroxy-6-oxonona-2,4-diene-1,9-dioate succinylhydrolase, encoded by K05714.
- ATP + Succinate + CoA → ADP + Orthophosphate + Succinyl-CoA in the cytosol. succinate:CoA ligase (ADP-forming), encoded by K01902 or K01903.
- Succinyl-CoA + 2,3,4,5-Tetrahydrodipicolinate + H2O → CoA + N-Succinyl-2-L-amino-6-oxoheptanedioate in the cytosol. succinyl-CoA:2,3,4,5-tetrahydropyridine-2,6-dicarboxylate N-succinyltransferase, encoded by K00674.
- N-Hydroxycadaverine + Succinyl-CoA → N1-Hydroxy-N1-succinylcadaverine + CoA in the cytosol. R13599, encoded by K28683.
- 3 N1-Hydroxy-N1-succinylcadaverine + ATP → Desferrioxamine G1 + Diphosphate + AMP + H2O in the cytosol. R13601, encoded by K28684.
- Desferrioxamine G1 + ATP → Desferrioxamine E + Diphosphate + AMP in the cytosol. R13602, encoded by K28684.
- Succinyl-CoA + Glycine → 5-Aminolevulinate + CoA + CO2 in the cytosol. succinyl-CoA:glycine C-succinyltransferase (decarboxylating), encoded by K00643.
- 2 5-Aminolevulinate → Porphobilinogen + 2 H2O in the cytosol. 5-aminolevulinate hydro-lyase (adding 5-aminolevulinate and cyclizing; porphobilinogen-forming), encoded by K01698.
- 4 Porphobilinogen + H2O → Hydroxymethylbilane + 4 Ammonia in the cytosol. porphobilinogen:(4-[2-carboxyethyl]-3-[carboxymethyl]pyrrol-2-yl)methyltransferase (hydrolysing);, encoded by K01749.
- Hydroxymethylbilane → Uroporphyrinogen III + H2O in the cytosol. hydroxymethylbilane hydro-lyase(cyclizing), encoded by K01719 or K13542 or K13543.
- 2 S-Adenosyl-L-methionine + Uroporphyrinogen III → 2 S-Adenosyl-L-homocysteine + Precorrin 2 in the cytosol. S-adenosyl-L-methionine:uroporphyrinogen-III C-methyltransferase, encoded by K00589 or K02302 or K02303 or K02496 or K13542 or K13543.
- Precorrin 2 + NAD+ → Sirohydrochlorin + NADH + H+ in the cytosol. S-adenosyl-L-methionine:uroporphyrin-III C-methyltransferase, encoded by K02302 or K02304 or K24866.
- Sirohydrochlorin + Cobalt ion → Cobalt-sirohydrochlorin + 2 H+ in the cytosol. sirohydrochlorin cobalt-lyase, encoded by K02190 or K03795 or K22011.
- Cobalt-sirohydrochlorin + S-Adenosyl-L-methionine → Cobalt-factor III + S-Adenosyl-L-homocysteine in the cytosol. S-adenosyl-L-methionine:cobalt-factor-II C20-methyltransferase, encoded by K03394 or K13540.
- Sirohydrochlorin + Nickel(2+) → Nickel-sirohydrochlorin + 2 H+ in the cytosol. Ni-sirohydrochlorin nickel-lyase (sirohydrochlorin-forming), encoded by K22011.
- Nickel-sirohydrochlorin + 2 ATP + 2 L-Glutamine + 2 H2O → Nickel-sirohydrochlorin a,c-diamide + 2 ADP + 2 L-Glutamate + 2 Orthophosphate in the cytosol. Ni-sirohydrochlorin:L-glutamine amido-ligase (ADP-forming), encoded by K22012.
- L-Glutamate + NADP+ + H2O → 2-Oxoglutarate + Ammonia + NADPH + H+ in the cytosol. L-glutamate:NADP+ oxidoreductase (deaminating), encoded by K00261 or K00262 or K00265 or K00266.
- Nicotianamine + 2-Oxoglutarate → 3''-Deamino-3''-oxonicotianamine + L-Glutamate in the cytosol. nicotianamine:2-oxoglutarate aminotransferase; nicotianamine transaminase, encoded by K14271.
- tRNA(Glu) + L-Glutamate + ATP → L-Glutamyl-tRNA(Glu) + Diphosphate + AMP in the cytosol. L-glutamate:tRNA(Glu) ligase (AMP-forming), encoded by K01885 or K09698 or K14163.
- L-Glutamyl-tRNA(Glu) + NADPH + H+ → (S)-4-Amino-5-oxopentanoate + tRNA(Glu) + NADP+ in the cytosol. L-glutamate-semialdehyde: NADP+ oxidoreductase (L-glutamyl-tRNA(Glu)-forming), encoded by K02492.
- Folinic acid + L-Glutamate → Tetrahydrofolate + N-Formyl-L-glutamate in the cytosol. 5-formyltetrahydrofolate:L-glutamate N-formiminotransferase, encoded by K00603 or K13990.
- Sarcosine + Tetrahydrofolate + Electron-transferring flavoprotein → Glycine + 5,10-Methylenetetrahydrofolate + Reduced electron-transferring flavoprotein in the cytosol. sarcosine:electron-transfer flavoprotein oxidoreductase (demethylating), encoded by K00314.
- Glycine + Lipoylprotein → [Protein]-S8-aminomethyldihydrolipoyllysine + CO2 in the cytosol. glycine:lipoylprotein oxidoreductase (decarboxylating and acceptor-aminomethylating), encoded by K00281 or K00282 or K00283.
- Glycine + H2O + Oxygen → Glyoxylate + Ammonia + Hydrogen peroxide in the cytosol. glycine:oxygen oxidoreductase (deaminating);, encoded by K00273.
- L-Serine + Glyoxylate → Hydroxypyruvate + Glycine in the cytosol. L-serine:glyoxylate aminotransferase, encoded by K00830.
- 2 S-Adenosyl-L-methionine + Glycine → 2 S-Adenosyl-L-homocysteine + N,N-Dimethylglycine in the cytosol. S-adenosyl-L-methionine:glycine N-methyltransferase [N,N-dimethylglycine-forming], encoded by K18896 or K24071.
- S-Adenosyl-L-methionine + N,N-Dimethylglycine → S-Adenosyl-L-homocysteine + Betaine in the cytosol. S-adenosyl-L-methionine:N,N-dimethylglycine N-methyltransferase, encoded by K13042.
- Betaine + NADH + H+ + Oxygen → N,N-Dimethylglycine + NAD+ + Formaldehyde + H2O in the cytosol. glycine betaine,NADH:oxygen oxidoreductase (demethylating), encoded by K00479 or K21832.
- D-Ribulose 5-phosphate + Formaldehyde → D-arabino-Hex-3-ulose 6-phosphate in the cytosol. D-arabino-hex-3-ulose-6-phosphate formaldehyde-lyase (D-ribulose-5-phosphate-forming), encoded by K08093 or K13812 or K13831.
- D-arabino-Hex-3-ulose 6-phosphate → D-Fructose 6-phosphate in the cytosol. D-arabino-hex-3-ulose-6-phosphate isomerase, encoded by K08094 or K13831.
- L-Glutamine + D-Fructose 6-phosphate → L-Glutamate + D-Glucosamine 6-phosphate in the cytosol. L-glutamine:D-fructose-6-phosphate isomerase (deaminating);, encoded by K00820.
- L-Glutamate + L-Aspartate 4-semialdehyde → 2-Oxoglutarate + L-2,4-Diaminobutanoate in the cytosol. L-2,4-diaminobutyrate:2-oxoglutarate 4-aminotransferase, encoded by K00836 or K15785.
- (S)-2-Aminobutanoate + 2-Oxoglutarate → 2-Oxobutanoate + L-Glutamate in the cytosol. 2-aminobutanoate:2-oxoglutarate aminotransferase, encoded by K00826.
- L-Glutamate + alpha-Aminoadipate carrier protein LysW + ATP → LysW-L-glutamate + ADP + Orthophosphate in the cytosol. LysW:L-glutamate ligase (ADP-forming), encoded by K19412 or K25032.
- LysW-L-glutamate + ATP → LysW-L-glutamyl 5-phosphate + ADP in the cytosol. ATP:LysW-L-glutamate 5-phosphotransferase, encoded by K05828.
- LysW-L-glutamyl 5-phosphate + NADPH + H+ → LysW-L-glutamate 5-semialdehyde + NADP+ + Orthophosphate in the cytosol. LysW-L-glutamate-5-semialdehyde:NADP+ 5-oxidoreductase (phosphorylating), encoded by K05829.
- LysW-L-glutamate 5-semialdehyde + L-Glutamate → LysW-L-ornithine + 2-Oxoglutarate in the cytosol. LysW-L-ornithine:2-oxoglutarate 5-aminotransferase, encoded by K05830.
- Leucocyanidin + 2-Oxoglutarate + Oxygen → Taxifolin + Succinate + CO2 + H2O in the cytosol. leucocyanidin,2-oxoglutarate:oxygen oxidoreductase, encoded by K05277.
- Propanoyl-CoA + Succinate → Succinyl-CoA + Propanoate in the cytosol. propionyl-CoA:succinate CoA transferase, encoded by K22214.
- Succinyl-CoA + Acetoacetate → Succinate + Acetoacetyl-CoA in the cytosol. succinyl-CoA:acetoacetate CoA-transferase, encoded by K01027 or K01028 or K01029.
- Cyanidin + Succinate + CO2 + 2 H2O → Leucocyanidin + 2-Oxoglutarate + Oxygen + H+ in the cytosol. leucocyanidin,2-oxoglutarate:oxygen oxidoreductase, encoded by K05277.
- Deoxyguanidinoproclavaminic acid + 2-Oxoglutarate + Oxygen → Guanidinoproclavaminic acid + Succinate + CO2 in the cytosol. deoxyamidinoproclavaminate,2-oxoglutarate:oxygen oxidoreductase (3-hydroxylating), encoded by K12675.
- Quinone + Succinate → Hydroquinone + Fumarate in the cytosol. succinate:quinone oxidoreductase, encoded by K00233 or K00234 or K00235 or K00236 or K00237 or K00239 or K00240 or K00241 or K00242 or K00244 or K00245 or K00246 or K00247 or K18859 or K18860 or K25801 or K25995 or K25996.
- (S)-Dihydroorotate + Fumarate → Orotate + Succinate in the cytosol. (S)-dihydroorotate:fumarate oxidoreductase, encoded by K00226.
- Methane + Hydroquinone + Oxygen → Methanol + Quinone + H2O in the cytosol. methane,quinol:oxygen oxidoreductase, encoded by K10944 or K10945 or K10946.
- Methanol + 2 Ferricytochrome cL → Formaldehyde + 2 Ferrocytochrome cL + 2 H+ in the cytosol. methanol:ferricytochrome-c oxidoreductase;, encoded by K14028 or K14029 or K23995.
- 5,6,7,8-Tetrahydromethanopterin + Formaldehyde → 5,10-Methylenetetrahydromethanopterin + H2O in the cytosol. 5,6,7,8-tetrahydromethanopterin hydro-lyase (formaldehyde-adding, 5,10-methylenetetrahydromethanopterin-forming), encoded by K10713 or K13812.
- 5,10-Methylenetetrahydromethanopterin + NADP+ → 5,10-Methenyltetrahydromethanopterin + NADPH in the cytosol. rxn07848, encoded by K00300 or K10714.
- 5,10-Methenyltetrahydromethanopterin + H2O → 5-Formyl-5,6,7,8-tetrahydromethanopterin + H+ in the cytosol. 5,10-methenyltetrahydromethanopterin 10-hydrolase (decyclizing), encoded by K01499.
- 5,10-Methenyltetrahydromethanopterin + Hydrogen → 5,10-Methylenetetrahydromethanopterin + H+ in the cytosol. hydrogen:N5,N10-methenyltetraydromethanopterin oxidoreductase, encoded by K13942.
- 2 Formaldehyde + H2O → Formate + Methanol in the cytosol. formaldehyde:formaldehyde oxidoreductase, encoded by K17067 or K17068.
- Formate + ATP + 5'-Phosphoribosylglycinamide → ADP + Orthophosphate + 5'-Phosphoribosyl-N-formylglycinamide in the cytosol. formate:N1-(5-phospho-beta-D-ribosyl)glycinamide ligase (ADP-forming), encoded by K08289.
- ATP + 5'-Phosphoribosyl-N-formylglycinamide + L-Glutamine + H2O → ADP + Orthophosphate + 2-(Formamido)-N1-(5'-phosphoribosyl)acetamidine + L-Glutamate in the cytosol. 5'-phosphoribosylformylglycinamide:L-glutamine amido-ligase (ADP-forming), encoded by K01952 or K23264 or K23265 or K23269 or K23270.
- ATP + N-Acetyl-L-aspartate + L-Glutamate → ADP + Orthophosphate + N-Acetylaspartylglutamate in the cytosol. N-acetyl-L-aspartate:L-glutamate ligase (ADP, N-acetyl-L-aspartyl-L-glutamate-forming), encoded by K18310 or K18311.
- N-Acetylaspartylglutamate + H2O → N-Acetyl-L-aspartate + L-Glutamate in the cytosol. R10687, encoded by K14592.
- ATP + L-Glutamate + (S)-2-Aminobutanoate → ADP + Orthophosphate + gamma-L-Glutamyl-L-2-aminobutyrate in the cytosol. L-glutamate:2-aminobutanoate gamma-ligase (ADP-forming), encoded by K01919 or K11204 or K11205.
- ATP + gamma-L-Glutamyl-L-2-aminobutyrate + Glycine → ADP + Orthophosphate + Ophthalmate in the cytosol. gamma-L-glutamyl-L-2-aminobutyrate:glycine ligase (ADP-forming), encoded by K21456.
- Methylamine + L-Glutamate → Ammonia + N-Methyl-L-glutamate in the cytosol. L-glutamate:methylamine 1,3-dicarboxypropyltransferase (N-methyl-L-glutamate-forming), encoded by K22081 or K22082 or K22083.
- N-Methyl-L-glutamate + Acceptor + H2O → L-Glutamate + Formaldehyde + Reduced acceptor in the cytosol. N-methyl-L-glutamate:acceptor oxidoreductase (demethylating), encoded by K22084 or K22085 or K22086 or K22087.
- ATP + Citrate + L-Glutamate → ADP + Orthophosphate + beta-Citryl-L-glutamate in the cytosol. citrate:L-glutamate ligase (ADP-forming), encoded by K18310.
- 2-Amino-2-deoxyisochorismate + L-Glutamate → Chorismate + L-Glutamine in the cytosol. (2S)-2-amino-4-deoxychorismate:L-glutamate aminotransferase, encoded by K13063 or K20159 or K21175.
- Hydrogenobyrinate + 2 L-Glutamine + 2 ATP + 2 H2O → Hydrogenobyrinate a,c diamide + 2 Orthophosphate + 2 L-Glutamate + 2 ADP in the cytosol. Hydrogenobyrinate  <=> Hydrogenobyrinate a,c diamide, encoded by K02224.
- O-Phospho-L-serine + L-Glutamate → N-[(2S)-2-Amino-2-carboxyethyl]-L-glutamate + Orthophosphate in the cytosol. O-phospho-L-serine:L-glutamate N-(2S)-2-amino-2-carboxyethyltransferase, encoded by K21949.
- N-[(2S)-2-Amino-2-carboxyethyl]-L-glutamate + NAD+ + H2O → 2-Oxoglutarate + L-2,3-Diaminopropanoate + NADH + H+ in the cytosol. N-[(2S)-2-amino-2-carboxyethyl]-L-glutamate:NAD+ dehydrogenase (L-2,3-diaminopropanoate-forming), encoded by K21721.
- Thebaine + 2-Oxoglutarate + Oxygen → Neopinone + Formaldehyde + Succinate + CO2 in the cytosol. thebaine,2-oxoglutarate:oxygen oxidoreductase (6-O-demethylating), encoded by K14976.
- Formaldehyde + NAD+ + H2O → Formate + NADH + H+ in the cytosol. formaldehyde:NAD+ oxidoreductase, encoded by K00148.
- Formate + NAD+ → H+ + CO2 + NADH in the cytosol. formate:NAD+ oxidoreductase, encoded by K00122 or K00123 or K00124 or K00126 or K00127 or K22515.
- Formate + 2 Ferricytochrome b1 → CO2 + 2 Ferrocytochrome b1 + 2 H+ in the cytosol. formate:ferricytochrome-b1 oxidoreductase, no gene assigned.
- ATP + Formate → dATP + CO2 + H2O in the cytosol. ATP:formate 2'-oxidoreductase, encoded by K21636.
- dATP + Pyruvate → dADP + Phosphoenolpyruvate in the cytosol. dATP:pyruvate 2-O-phosphotransferase, encoded by K00873 or K12406.
- 2,4-Bis(acetamido)-2,4,6-trideoxy-beta-L-altropyranose + Phosphoenolpyruvate + H2O → Pseudaminic acid + Orthophosphate in the cytosol. phosphoenolpyruvate:2,4-bis(acetylamino)-2,4,6-trideoxy-beta-L-altropyranose transferase (phosphate-hydrolysing, 2,7-acetylamino-transfering, 2-carboxy-2-oxoethyl-forming), encoded by K15898.
- Pseudaminic acid + CTP → CMP-pseudaminic acid + Diphosphate in the cytosol. CTP:pseudaminate cytidylyltransferase, encoded by K15899.
- 2,4-Diacetamido-2,4,6-trideoxy-beta-L-gulose + Phosphoenolpyruvate + H2O → 5,7-Diacetamido-3,5,7,9-tetradeoxy-L-glycero-D-galacto-non-2-ulosonic acid + Orthophosphate in the cytosol. R12565, encoded by K24284.
- CTP + 5,7-Diacetamido-3,5,7,9-tetradeoxy-L-glycero-D-galacto-non-2-ulosonic acid → CMP-5,7-diacetamido-3,5,7,9-tetradeoxy-L-glycero-D-galacto-non-2-ulosonic acid + Diphosphate in the cytosol. R12568, encoded by K24285.
- Phosphoenolpyruvate + UDP-N-acetyl-alpha-D-glucosamine → UDP-N-acetyl-3-(1-carboxyvinyl)-D-glucosamine + Orthophosphate in the cytosol. phosphoenolpyruvate:UDP-N-acetyl-D-glucosamine 1-carboxyvinyl-transferase, encoded by K00790.
- Phosphoenolpyruvate + GTP → Enolpyruvoyl-2-diphospho-5'-guanosine + Diphosphate in the cytosol. GTP:phosphoenolpyruvate guanylyltransferase, encoded by K14941.
- Enolpyruvoyl-2-diphospho-5'-guanosine + 7,8-Didemethyl-8-hydroxy-5-deazariboflavin → GMP + Dehydro coenzyme F420-0 in the cytosol. enolpyruvoyl-2-diphospho-5'-guanosine:7,8-didemethyl-8-hydroxy-5-deazariboflavin 2-phosphoenolpyruvate transferase, encoded by K11212.
- ATP + GMP → ADP + GDP in the cytosol. ATP:GMP phosphotransferase, encoded by K00942.
- Cobamide coenzyme + GMP → Adenosine-GDP-cobinamide + alpha-Ribazole in the cytosol. Adenosylcobalamin 5'-phosphate synthase, encoded by K02233.
- GMP + Diphosphate → Guanine + 5-Phospho-alpha-D-ribose 1-diphosphate in the cytosol. GMP:diphosphate 5-phospho-alpha-D-ribosyltransferase, encoded by K00760 or K00769 or K03816 or K15780 or K19836.
- Guanine + H2O → Xanthine + Ammonia in the cytosol. guanine aminohydrolase, encoded by K01487.
- Xanthine + NAD+ + H2O → Urate + NADH + H+ in the cytosol. xanthine:NAD+ oxidoreductase, encoded by K00087 or K00106 or K11177 or K11178 or K13479 or K13480 or K13481 or K13482 or K13483.
- Urate + Oxygen + H2O → 5-Hydroxyisourate + Hydrogen peroxide in the cytosol. urate:oxygen oxidoreductase, encoded by K00365 or K16838.
- GMP + H2O → Guanosine + Orthophosphate in the cytosol. guanosine 5'-monophosphate phosphohydrolase, encoded by K01081 or K02566 or K03787 or K08693 or K11751 or K19970 or K20881.
- Guanosine + H2O → Guanine + D-Ribose in the cytosol. guanosine ribohydrolase, encoded by K01239.
- ATP + D-Ribose → ADP + D-Ribose 5-phosphate in the cytosol. ATP:D-ribose 5-phosphotransferase, encoded by K00852.
- D-Ribose 5-phosphate + D-Glyceraldehyde 3-phosphate + L-Glutamine → Pyridoxal phosphate + L-Glutamate + 3 H2O + Orthophosphate in the cytosol. D-ribose 5-phosphate,D-glyceraldehyde 3-phosphate pyridoxal 5'-phosphate-lyase (glutamine-hydrolyzing), encoded by K06215 or K08681.
- Pyridoxal phosphate + H2O → Pyridoxal + Orthophosphate in the cytosol. pyridoxal-5'-phosphate phosphohydrolase, encoded by K07758 or K13248 or K28853 or K28854.
- Pyridoxal + Oxygen + H2O → 4-Pyridoxate + Hydrogen peroxide in the cytosol. pyridoxal:oxygen 4-oxidoreductase, encoded by K00157.
- Pyridoxal phosphate + L-Histidine → 4-Amino-2-methyl-5-(phosphooxymethyl)pyrimidine in the cytosol. R10686, encoded by K18278.
- ATP + 4-Amino-2-methyl-5-(phosphooxymethyl)pyrimidine → ADP + 4-Amino-5-hydroxymethyl-2-methylpyrimidine diphosphate in the cytosol. ATP:4-amino-2-methyl-5-phosphomethylpyrimidine phosphotransferase, encoded by K00877 or K00941 or K14153 or K21219.
- 4-Amino-5-hydroxymethyl-2-methylpyrimidine diphosphate + 4-Methyl-5-(2-phosphooxyethyl)thiazole → Diphosphate + Thiamin monophosphate in the cytosol. 2-methyl-4-amino-5-hydroxymethylpyrimidine-diphosphate:4-methyl-5-(2-phosphoethyl)-thiazole 2-methyl-4-aminopyridine-5-methenyltransferase, encoded by K00788 or K14153 or K14154 or K21219 or K21220.
- Thiamin monophosphate + H2O → Thiamine + Orthophosphate in the cytosol. thiamin monophosphate phosphohydrolase, encoded by K01077 or K01078 or K06949 or K14394 or K22911 or K23458.
- Thiamine + H2O → 4-Amino-5-hydroxymethyl-2-methylpyrimidine + 5-(2-Hydroxyethyl)-4-methylthiazole + H+ in the cytosol. thiamin hydrolase, encoded by K00877 or K03707.
- ATP + 4-Amino-5-hydroxymethyl-2-methylpyrimidine → ADP + 4-Amino-2-methyl-5-(phosphooxymethyl)pyrimidine in the cytosol. ATP:4-amino-5-hydroxymethyl-2-methylpyrimidine 5-phosphotransferase, encoded by K00877 or K00941 or K14153 or K21219.
- ATP + 5-(2-Hydroxyethyl)-4-methylthiazole → ADP + 4-Methyl-5-(2-phosphooxyethyl)thiazole in the cytosol. ATP:4-methyl-5-(2-hydroxyethyl)thiazole 2-phosphotransferase, encoded by K00878 or K14154.
- Thiamine → N-Formyl-4-amino-5-aminomethyl-2-methylpyrimidine in the cytosol. R11314, no gene assigned.
- N-Formyl-4-amino-5-aminomethyl-2-methylpyrimidine + H2O → 4-Amino-5-aminomethyl-2-methylpyrimidine + Formate in the cytosol. N-formyl-4-amino-5-aminomethyl-2-methylpyrimidine amidohydrolase, encoded by K20895 or K20896.
- Formate + 2 H+ → CO2 + Hydrogen in the cytosol. formate:proton oxidoreductase, encoded by K22015 or K25123 or K25124.
- Coenzyme F420 + Hydrogen → Reduced coenzyme F420 in the cytosol. hydrogen:coenzyme F420 oxidoreductase, encoded by K00440 or K00441 or K00442 or K00443.
- GTP + Formate → dGTP + CO2 + H2O in the cytosol. GTP:formate 2'-oxidoreductase, encoded by K21636.
- dGTP + Thioredoxin disulfide + H2O → GTP + Thioredoxin in the cytosol. 2'-deoxyguanosine 5'-triphosphate:oxydized-thioredoxin 2'-oxidoreductase, encoded by K00524 or K00527.
- O-Acetyl-L-homoserine + Thiosulfate + Thioredoxin + H+ → L-Homocysteine + Sulfite + Thioredoxin disulfide + Acetate in the cytosol. O-acetyl-L-homoserine acetate-lyase (L-homocysteine forming), encoded by K01739 or K01740.
- Diphosphate + Acetate → Orthophosphate + Acetyl phosphate in the cytosol. diphosphate:acetate phosphotransferase, no gene assigned.
- Acetyl phosphate + H2O → Acetate + Orthophosphate in the cytosol. acetyl phosphate phosphohydrolase, encoded by K01512.
- Sulfite + Oxygen + H2O → Sulfate + Hydrogen peroxide in the cytosol. sulfite:oxygen oxidoreductase, encoded by K00387.
- Pregnenolone + Sulfate → 3beta-Hydroxypregn-5-en-20-one sulfate + H2O in the cytosol. pregnenolone-sulfate sulfohydrolase;, encoded by K01131.
- Cholesterol + Sulfate → Cholesterol sulfate + H2O in the cytosol. cholesterol-sulfate sulfohydrolase;, encoded by K01131.
- ATP + Sulfate → Diphosphate + Adenylyl sulfate in the cytosol. ATP:sulfate adenylyltransferase, encoded by K00955 or K00956 or K00957 or K00958 or K13811.
- ATP + Adenylyl sulfate → ADP + 3'-Phosphoadenylyl sulfate in the cytosol. ATP:adenylylsulfate 3'-phosphotransferase, encoded by K00860 or K00955 or K13811.
- Dehydroalanine + 3'-Phosphoadenylyl sulfate → L-Cysteate + Adenosine 3',5'-bisphosphate in the cytosol. 3'-phosphoadenylyl sulfate:2-aminoacrylate C-sulfotransferase, no gene assigned.
- L-Cysteate + 2-Oxoglutarate → 3-Sulfopyruvate + L-Glutamate in the cytosol. L-cysteate:2-oxoglutarate aminotransferase, encoded by K00811 or K00812 or K00813 or K11358 or K14454 or K14455.
- L-Propargylglycine + L-Glutamate → gamma-L-Glutamyl-L-propargylglycine in the cytosol. R12410, encoded by K23672.
- gamma-L-Glutamyl-L-propargylglycine + 2-Oxoglutarate + Oxygen → L-gamma-Glutamyl-(3R)-L-beta-ethynylserine + Succinate + CO2 in the cytosol. gamma-L-glutamyl-L-propargylglycine,2-oxoglutarate:oxygen oxidoreductase, encoded by K23673.
- L-gamma-Glutamyl-(3R)-L-beta-ethynylserine + H2O → L-beta-Ethynylserine + L-Glutamate in the cytosol. R12412, no gene assigned.
- LysW-gamma-L-alpha-aminoadipate 6-semialdehyde + L-Glutamate → LysW-gamma-L-lysine + 2-Oxoglutarate in the cytosol. LysW-gamma-L-lysine:2-oxoglutarate 6-aminotransferase, encoded by K05830.
- L-Tryptophan + 2-Oxoglutarate → Indolepyruvate + L-Glutamate in the cytosol. L-tryptophan:2-oxoglutarate aminotransferase, encoded by K14265.
- Leukotriene E4 + L-Glutamate → Leukotriene F4 + H2O in the cytosol. rxn03523, no gene assigned.
- 2 L-Glutamate + NADP+ → L-Glutamine + 2-Oxoglutarate + NADPH + H+ in the cytosol. L-glutamate:NADP+ oxidoreductase (transaminating), encoded by K00265 or K00266.
- L-Arogenate + 2-Oxoglutarate → Prephenate + L-Glutamate in the cytosol. L-arogenate:2-oxoglutarate aminotransferase, encoded by K15849.
- ATP + L-Glutamate + Putrescine → ADP + Orthophosphate + gamma-L-Glutamylputrescine in the cytosol. glutamate putrescine ligase, encoded by K09470.
- gamma-L-Glutamylputrescine + H2O + Oxygen → gamma-Glutamyl-gamma-aminobutyraldehyde + Ammonia + Hydrogen peroxide in the cytosol. rxn05124, encoded by K09471.
- gamma-Glutamyl-gamma-aminobutyraldehyde + NAD+ + H2O → 4-(L-gamma-Glutamylamino)butanoate + NADH + H+ in the cytosol. 4-(gamma-L-glutamylamino)butanal:NAD+ oxidoreductase, encoded by K09472.
- 4-(L-gamma-Glutamylamino)butanoate + H2O → 4-Aminobutanoate + L-Glutamate in the cytosol. 4-(gamma-L-glutamylamino)butanoate amidohydrolase, encoded by K09473.
- UDP-2-acetamido-4-dehydro-2,6-dideoxyglucose + L-Glutamate → UDP-2-acetamido-4-amino-2,4,6-trideoxy-D-galactose + 2-Oxoglutarate in the cytosol. R13442, encoded by K25626.
- cis-3,4-Leucopelargonidin + 2-Oxoglutarate + Oxygen → Pelargonidin + Succinate + CO2 + 2 H2O in the cytosol. leucocyanidin,2-oxoglutarate:oxygen oxidoreductase, encoded by K05277.
- Pelargonidin + UDP-glucose → Pelargonidin 3-O-glucoside + UDP in the cytosol. UDP-glucose:anthocyanidin 3-O-D-glucosyltransferase, encoded by K12930.
- Gibberellin A53 + 2-Oxoglutarate + Oxygen → Gibberellin A44 diacid + Succinate + CO2 in the cytosol. (gibberellin-44),2-oxoglutarate:oxygen oxidoreductase, encoded by K05282.
- Gibberellin A44 diacid + 2-Oxoglutarate + Oxygen → Gibberellin A19 + Succinate + CO2 + H2O in the cytosol. (gibberellin-44),2-oxoglutarate:oxygen oxidoreductase, encoded by K05282.
- Gibberellin A19 + 2 2-Oxoglutarate + 2 Oxygen → Gibberellin A20 + 3 CO2 + 2 Succinate + H2O in the cytosol. (gibberellin-19),2-oxoglutarate:oxygen oxidoreductase, encoded by K05282.
- Gibberellin A20 + 2-Oxoglutarate + Oxygen → Gibberellin A1 + Succinate + CO2 in the cytosol. (gibberellin-20),2-oxoglutarate:oxygen oxidoreductase (3beta-hydroxylating), encoded by K04124.
- L-Histidinol phosphate + 2-Oxoglutarate → 3-(Imidazol-4-yl)-2-oxopropyl phosphate + L-Glutamate in the cytosol. 5-amino-2-oxopentanoate:2-oxoglutarate aminotransferase, encoded by K00817.
- 2 L-Glutamate + NAD+ → L-Glutamine + 2-Oxoglutarate + NADH + H+ in the cytosol. L-glutamate:NAD+ oxidoreductase (transaminating), encoded by K00264.
- 4-Aminobutanoate + 2-Oxoglutarate → Succinate semialdehyde + L-Glutamate in the cytosol. 4-aminobutanoate:2-oxoglutarate aminotransferase, encoded by K00823 or K07250 or K13524 or K14268.
- L-Glutamate + 8-Carboxy-8-demethylriboflavin 5'-phosphate + H2O + 2 Acceptor → 2-Oxoglutarate + 8-Amino-8-demethylriboflavin 5'-phosphate + CO2 + 2 Reduced acceptor in the cytosol. R11963, encoded by K22598.
- 4-Trimethylammoniobutanoate + 2-Oxoglutarate + Oxygen → Carnitine + Succinate + CO2 in the cytosol. 4-trimethylammoniobutanoate,2-oxoglutarate:oxygen oxidoreductase (3-hydroxylating), encoded by K00471.
- Taxifolin + 2-Oxoglutarate + Oxygen → Quercetin + Succinate + CO2 + H2O in the cytosol. dihydroflavonol,2-oxoglutarate:oxygen oxidoreductase, encoded by K05278.
- Quercetin → Taxifolin in the cytosol. R13067, encoded by K26176.
- Taxifolin → Alphitonin in the cytosol. R13083, encoded by K26177.
- Alphitonin + 2 H2O → 3,4-Dihydroxyphenylacetate + Phloroglucinol + CO2 + 2 H+ in the cytosol. R13085, no gene assigned.
- 3,4-Dihydroxyphenylacetate + Oxygen → 2-Hydroxy-5-carboxymethylmuconate semialdehyde in the cytosol. 3,4-dihydroxyphenylacetate:oxygen 2,3-oxidoreductase (decyclizing), encoded by K00455.
- 2-Hydroxy-5-carboxymethylmuconate semialdehyde + NADP+ + H2O → 5-Carboxymethyl-2-hydroxymuconate + NADPH + H+ in the cytosol. 5-carboxymethyl-2-hydroxymuconic-semialdehyde:NADP+ oxidoreductase, encoded by K10219.
- 5-Carboxymethyl-2-hydroxymuconate → 5-Carboxy-2-oxohept-3-enedioate in the cytosol. 5-carboxymethyl-2-hydroxymuconate delta2,delta4-2-oxo,delta3-isomerase, encoded by K01826.
- 5-Carboxy-2-oxohept-3-enedioate → 2-Hydroxyhepta-2,4-dienedioate + CO2 in the cytosol. 5-oxopent-3-ene-1,2,5-tricarboxylate carboxy-lyase, encoded by K05921.
- 2-Hydroxyhepta-2,4-dienedioate + H2O → 2,4-Dihydroxyhept-2-enedioate in the cytosol. 2,4-dihydroxyhept-2-enedioate hydro-lyase, encoded by K02509.
- 2-Hydroxy-5-carboxymethylmuconate semialdehyde + NAD+ + H2O → 5-Carboxymethyl-2-hydroxymuconate + NADH + H+ in the cytosol. 5-carboxymethyl-2-hydroxymuconic-semialdehyde:NAD+ oxidoreductase, encoded by K00151 or K10219.
- S-Adenosyl-L-methionine + 3,4-Dihydroxyphenylacetate → S-Adenosyl-L-homocysteine + Homovanillate in the cytosol. S-adenosyl-L-methionine:catechol O-methyltransferase, encoded by K00545.
- UDP-glucose + Quercetin → UDP + Isoquercitrin in the cytosol. UDPglucose:flavonol 3-O-D-glucosyltransferase, encoded by K10757.
- Isoquercitrin + H2O → Quercetin + beta-D-Glucose in the cytosol. quercetin 3-O-glucoside glucohydrolase, encoded by K05349 or K05350.
- beta-D-Glucose + NAD+ → D-Glucono-1,5-lactone + NADH + H+ in the cytosol. beta-D-glucose:NAD+ 1-oxoreductase, encoded by K00034.
- D-Glucono-1,5-lactone + H2O → D-Gluconic acid in the cytosol. D-glucono-1,5-lactone lactonohydrolase, encoded by K01053.
- D-Gluconic acid + FAD → 2-Keto-D-gluconic acid + FADH2 in the cytosol. D-gluconate:(acceptor) 2-oxidoreductase, encoded by K06150 or K06151 or K06152.
- ATP + 2-Keto-D-gluconic acid → ADP + 6-Phospho-2-dehydro-D-gluconate in the cytosol. ATP:2-dehydro-D-gluconate 6-phosphate, encoded by K11441.
- ATP + D-Gluconic acid → ADP + 6-Phospho-D-gluconate in the cytosol. ATP:D-gluconate 6-phosphotransferase, encoded by K00851 or K25031.
- 6-Phospho-D-gluconate + NADP+ → D-Ribulose 5-phosphate + CO2 + NADPH + H+ in the cytosol. 6-phospho-D-gluconate:NADP+ 2-oxidoreductase (decarboxylating), encoded by K00033.
- D-Ribulose 5-phosphate → D-Xylulose 5-phosphate in the cytosol. D-ribulose-5-phosphate 3-epimerase, encoded by K01783.
- D-Xylulose 5-phosphate + Formaldehyde → D-Glyceraldehyde 3-phosphate + Glycerone in the cytosol. D-xylulose-5-phosphate:formaldehyde glycolaldehydetransferase, encoded by K17100.
- 6-Deoxy-6-sulfo-D-fructose + D-Glyceraldehyde 3-phosphate → D-Xylulose 5-phosphate + 4-Deoxy-4-sulfo-D-erythrose in the cytosol. 6-deoxy-6-sulfo-D-fructose:D-glyceraldehyde-3-phosphate glycolaldehydetransferase, encoded by K28644 or K28645.
- 4-Deoxy-4-sulfo-D-erythrose → 4-Deoxy-4-sulfo-D-erythrulose in the cytosol. 4-deoxy-4-sulfo-D-erythrose ketose-aldose isomerase, encoded by K28646.
- 4-Deoxy-4-sulfo-D-erythrulose + D-Glyceraldehyde 3-phosphate → D-Xylulose 5-phosphate + Sulfoacetaldehyde in the cytosol. 4-deoxy-4-sulfo-D-erythrulose:D-glyceraldehyde-3-phosphate glycolaldehydetransferase, encoded by K28644 or K28645.
- Sulfoacetaldehyde + NADPH + H+ → 2-Hydroxyethanesulfonate + NADP+ in the cytosol. isethionate:NADP+ oxidoreductase, encoded by K15373.
- 2-Hydroxyethanesulfonate + NAD+ → Sulfoacetaldehyde + NADH + H+ in the cytosol. isethionate:NAD+ oxidoreductase, encoded by K25985.
- Sulfoacetaldehyde + Orthophosphate → Acetyl phosphate + Sulfite in the cytosol. acetyl-phosphate:sulfite S-acetyltransferase (acyl-phosphate hydrolysing, 2-oxoethyl-forming), encoded by K03852.
- Sulfite + H2O + 2 Ferricytochrome c → Sulfate + 2 Ferrocytochrome c + 2 H+ in the cytosol. sulfite:ferricytochrome-c oxidoreductase, encoded by K00386 or K05301.